One subsystem of SRR9206302.asm1 (Gibbons-Lab/2021_microbiome_course_data), a genome-scale metabolic model of an organism or community that the file does not name: 16 reactions and 7 genes.
The model file names no subsystems; reactions are grouped by the subsystem or pathway that their identifiers have in BiGG, VMH, KEGG or MetaCyc, so a group may be only a fragment of its pathway.

1. Ampicilin  transport out via proton antiport TtgABC system  cytoplasmexternal
   Ampicillin [cytosol] + H+ [periplasm] => Ampicillin [extracellular space] + H+ [cytosol]
   Genes: k141_46_29 or (k141_17_120 and k141_47_45 and k141_50_71)

2. Ampicilin  transport out via proton antiport TtgABC system  periplasmexternal
   Ampicillin [periplasm] + H+ [periplasm] => Ampicillin [extracellular space] + H+ [cytosol]
   Genes: k141_46_29 or (k141_17_120 and k141_47_45 and k141_50_71)

3. Chloramphenicol extrusion
   Chloramphenicol [cytosol] + H+ [periplasm] => Chloramphenicol [extracellular space] + H+ [cytosol]
   Genes: k141_46_29 or (k141_17_120 and k141_47_45 and k141_50_71)

4. Chloramphenicol extrusion via ABC system
   ATP [cytosol] + Chloramphenicol [cytosol] + H2O [cytosol] => ADP [cytosol] + Chloramphenicol [extracellular space] + H+ [cytosol] + Phosphate [cytosol]
   Genes: k141_45_62

5. Formaldehyde extrusion pump
   Formaldehyde [cytosol] + H+ [periplasm] => Formaldehyde [extracellular space] + H+ [cytosol]
   Genes: k141_47_47 and k141_50_71

6. Formaldehyde extrusion  pp
   Formaldehyde [cytosol] + H+ [periplasm] => Formaldehyde [periplasm] + H+ [cytosol]
   Genes: k141_71_79

7. Indole transport out via proton antiport  cytosolexternal
   H+ [periplasm] + Indole [cytosol] => H+ [cytosol] + Indole [extracellular space]
   Genes: k141_46_29 or (k141_17_120 and k141_47_45 and k141_50_71)

8. Indole transport out via proton antiport  periplasmexternal
   H+ [periplasm] + Indole [periplasm] => H+ [cytosol] + Indole [extracellular space]
   Genes: k141_46_29 or (k141_17_120 and k141_47_45 and k141_50_71)

9. M xylene  transport out via proton antiport  cytosolexternal
   H+ [periplasm] + M-Xylene [cytosol] => H+ [cytosol] + M-Xylene [extracellular space]
   Genes: k141_46_29 or (k141_17_120 and k141_47_45 and k141_50_71)

10. M xylene transport out via proton antiport  periplasmexternal
   H+ [periplasm] + M-Xylene [periplasm] => H+ [cytosol] + M-Xylene [extracellular space]
   Genes: k141_46_29 or (k141_17_120 and k141_47_45 and k141_50_71)

11. Phenylethanol extrusiont via ABC system
   ATP [cytosol] + H2O [cytosol] + Phenylethyl alcohol [cytosol] => ADP [cytosol] + H+ [cytosol] + Phenylethyl alcohol [extracellular space] + Phosphate [cytosol]
   Genes: k141_45_62

12. P xylene  transport out via proton antiport  cytosolexternal
   H+ [periplasm] + P-methyltoluene [cytosol] => H+ [cytosol] + P-methyltoluene [extracellular space]
   Genes: k141_46_29 or (k141_17_120 and k141_47_45 and k141_50_71)

13. P xylene transport out via proton antiport  periplasmexternal
   H+ [periplasm] + P-methyltoluene [periplasm] => H+ [cytosol] + P-methyltoluene [extracellular space]
   Genes: k141_46_29 or (k141_17_120 and k141_47_45 and k141_50_71)

14. Toluene  transport out via proton antiport  cytosolexternal
   H+ [periplasm] + Toluene [cytosol] => H+ [cytosol] + Toluene [extracellular space]
   Genes: k141_46_29 or (k141_17_120 and k141_47_45 and k141_50_71)

15. Toluene transport out via proton antiport  periplasmexternal
   H+ [periplasm] + Toluene [periplasm] => H+ [cytosol] + Toluene [extracellular space]
   Genes: k141_46_29 or (k141_17_120 and k141_47_45 and k141_50_71)

16. Tetracycline transport via TtgABC  system
   H+ [periplasm] + Tetracycline [cytosol] => H+ [cytosol] + Tetracycline [extracellular space]
   Genes: k141_46_29 or (k141_17_120 and k141_47_45 and k141_50_71)

Subsystem: Transport, solvent extrusion